BiGGr 562_13958: Methylglyoxal Metabolism
Organism: Escherichia coli (genome 562.13958)
9 reactions and 10 genes.
The model file names no subsystems; reactions are grouped by the subsystem or pathway that their identifiers have in BiGG, VMH, KEGG or MetaCyc, so a group may be only a fragment of its pathway.

1. methylglyoxal synthase, EC 4.2.3.3
   glycerone phosphate(2-) → methylglyoxal + phosphate  (cytosol)
   Genes: ADJIJLNK_01011

2. lactoylglutathione lyase, EC 4.4.1.5
   glutathionate(1-) + methylglyoxal → (R)-S-lactoylglutathionate(1-)  (cytosol)
   Genes: ADJIJLNK_01652

3. hydroxyacylglutathione hydrolase, EC 3.1.2.6
   H2O + (R)-S-lactoylglutathionate(1-) → glutathionate(1-) + hydron + (R)-lactate  (cytosol)
   Genes: ADJIJLNK_00208

4. aldose reductase (methylglyoxal), EC 1.1.1, 1.1.1.-
   hydron + methylglyoxal + NADPH(4-) → hydroxyacetone + NADP(3-)  (cytosol)
   Genes: ADJIJLNK_02998 or ADJIJLNK_00203 or ADJIJLNK_01784 or ADJIJLNK_02989

5. L-Lactaldehyde:NADP+ 1-oxidoreductase, EC 1.1.1.283, 1.2.1.49
   hydron + methylglyoxal + NADPH(4-) → (S)-lactaldehyde + NADP(3-)  (cytosol)

6. D-Lactaldehyde:NAD+ 1-oxidoreductase, EC 1.1.1.78, 1.1.1.79
   hydron + methylglyoxal + NADH(2-) → (R)-lactaldehyde + NAD(1-)  (cytosol)
   Genes: ADJIJLNK_03934

7. aldose reductase (methylglyoxal) (nadh)
   hydron + methylglyoxal + NADH(2-) → hydroxyacetone + NAD(1-)  (cytosol)
   Genes: ADJIJLNK_01774

8. glyoxalase III, EC 4.2.1.130
   H2O + methylglyoxal → hydron + (R)-lactate  (cytosol)
   Genes: ADJIJLNK_01964

9. Aminoacetone:oxygen oxidoreductase(deaminating)(flavin-containing), EC 1.4.3.21, 1.4.3.4, 1.4.3.6
   ammonioacetone + H2O + dioxygen → hydrogen peroxide + methylglyoxal + ammonium  (cytosol)